Organism: Mus musculus
Category: Metabolic

Description:
A triglyceride (TG, triacylglycerol, TAG, or triacylglyceride) is an ester derived from glycerol and three fatty acids. Triglycerides are the main constituents of body fat in humans and other animals, as well as vegetable fat. They are also present in the blood to enable the bidirectional transference of adipose fat and blood glucose from the liver, and are a major component of human skin oils (Wikipedia). De novo biosynthesis of triglycerides is also known as the phosphatidic acid pathway, and it is mainly associated with the liver and adipose tissue. All membrane-localized enzymes are coloured dark green in the image. First, dihydroxyacetone phosphate (or glycerone phosphate) from glycolysis is used by the cytosolic enzyme glycerol-3-phosphate dehydrogenase [NAD(+)] to synthesize sn-glycerol 3-phosphate. Second, the mitochondrial outer membrane enzyme glycerol-3-phosphate acyltransferase esterifies an acyl-group to the sn-1 position of sn-glycerol 3-phosphate to form 1-acyl-sn-glycerol 3-phosphate (lysophosphatidic acid or LPA). The next three steps are localized to the endoplasmic reticulum membrane. The enzyme 1-acyl-sn-glycerol-3-phosphate acyltransferase converts LPA into phosphatidic acid (1,2-diacyl-sn-glycerol 3-phosphate) by esterifying an acyl-group to the sn-2 position of the glycerol backbone. Next, magnesium-dependent phosphatidate phosphatase catalyzes the conversion of phosphatidic acid into diacylglycerol. Last, the enzyme diacylglycerol O-acyltransferase synthesizes triacylglycerol from diacylglycerol and a fatty acyl-CoA.

Reactions:
1. NADH + Dihydroxyacetone phosphate + Hydrogen Ion => NAD + Glycerol 3-phosphate; enzyme: Glycerol-3-phosphate dehydrogenase [NAD(+)], cytoplasmic (Gpd1)
2. Eicosanoyl-CoA + Glycerol 3-phosphate => Coenzyme A + LPA(20:0/0:0); enzyme: Glycerol-3-phosphate acyltransferase 1, mitochondrial (Gpam)
3. Transport: LPA(20:0/0:0) [Mitochondrial Outer Membrane] => LPA(20:0/0:0) [Endoplasmic Reticulum Membrane]
4. LPA(20:0/0:0) + Stearoyl-CoA => Coenzyme A + PA(20:0/18:0); enzyme: 1-acyl-sn-glycerol-3-phosphate acyltransferase beta (Agpat2)
5. Water + PA(20:0/18:0) => DG(20:0/18:0/0:0) + Phosphate; enzyme: Phosphatidate phosphatase LPIN1 (Lpin1)
6. DG(20:0/18:0/0:0) + Isotetradecanoyl-CoA => Coenzyme A + TG(20:0/18:0/i-14:0); enzyme: Diacylglycerol O-acyltransferase 1 (Dgat1)

Linked pathways:
Glycolysis via Dihydroxyacetone phosphate

Proteins:
Diacylglycerol O-acyltransferase 1 (Dgat1, Q9Z2A7); Glycerol-3-phosphate acyltransferase 1, mitochondrial (Gpam, Q61586); Phosphatidate phosphatase LPIN1 (Lpin1, Q91ZP3); 1-acyl-sn-glycerol-3-phosphate acyltransferase beta (Agpat2, Q8K3K7); Glycerol-3-phosphate dehydrogenase [NAD(+)], cytoplasmic (Gpd1, P13707)

Metabolites:
Coenzyme A; DG(20:0/18:0/0:0); Dihydroxyacetone phosphate; Eicosanoyl-CoA; Glycerol 3-phosphate; Hydrogen Ion; Isotetradecanoyl-CoA; LPA(20:0/0:0); NAD; NADH; PA(20:0/18:0); Phosphate; Stearoyl-CoA; TG(20:0/18:0/i-14:0); Water

Pathway: De Novo Triacylglycerol Biosynthesis TG(20:0/18:0/i-14:0) (SMP0101883, PW102923)